Cardiolipin Biosynthesis CL(13:0/13:0/15:0/23:0) (SMP0225085)

Organism: Homo sapiens
Category: Metabolite Pathway / Metabolic

Description
Cardiolipin (CL) is an important component of the inner mitochondrial membrane where it constitutes about 20% of the total lipid composition. It is essential for the optimal function of numerous enzymes that are involved in mitochondrial energy metabolism (Wikipedia). Cardiolipin biosynthesis occurs mainly in the mitochondria, but there also exists an alternative synthesis route for CDP-diacylglycerol that takes place in the endoplasmic reticulum. This second route may supplement this pathway. All membrane-localized enzymes are coloured dark green in the image. First, dihydroxyacetone phosphate (or glycerone phosphate) from glycolysis is used by the cytosolic enzyme glycerol-3-phosphate dehydrogenase [NAD(+)] to synthesize sn-glycerol 3-phosphate. Second, the mitochondrial outer membrane enzyme glycerol-3-phosphate acyltransferase esterifies an acyl-group to the sn-1 position of sn-glycerol 3-phosphate to form 1-acyl-sn-glycerol 3-phosphate (lysophosphatidic acid or LPA). Third, the enzyme 1-acyl-sn-glycerol-3-phosphate acyltransferase converts LPA into phosphatidic acid (PA or 1,2-diacyl-sn-glycerol 3-phosphate) by esterifying an acyl-group to the sn-2 position of the glycerol backbone. PA is then transferred to the inner mitochondrial membrane to continue cardiolipin synthesis. Fourth, magnesium-dependent phosphatidate cytidylyltransferase catalyzes the conversion of PA into CDP-diacylglycerol. Fifth, CDP-diacylglycerol--glycerol-3-phosphate 3-phosphatidyltransferase synthesizes phosphatidylglycerophosphate (PGP). Sixth, phosphatidylglycerophosphatase and protein-tyrosine phosphatase dephosphorylates PGP to form phosphatidylglycerol (PG). Last, cardiolipin synthase catalyzes the synthesis of cardiolipin by transferring a phosphatidyl group from a second CDP-diacylglycerol to PG. It requires a divalent metal cation cofactor.

Reactions among these elements
1. Dihydroxyacetone phosphate + NADH => Glycerol 3-phosphate + NAD; enzyme: Glycerol-3-phosphate dehydrogenase [NAD(+)], cytoplasmic (GPD1)

Proteins
Glycerol-3-phosphate dehydrogenase [NAD(+)], cytoplasmic (GPD1, P21695); 1-Acyl-sn-glycerol-3-phosphate acyltransferase epsilon (AGPAT5, Q9NUQ2); Phosphatidate cytidylyltransferase 2 (CDS2, O95674); CDP-diacylglycerol--glycerol-3-phosphate 3-phosphatidyltransferase, mitochondrial (PGS1, Q32NB8); Phosphatidylglycerophosphatase and protein-tyrosine phosphatase 1 (PTPMT1, Q8WUK0); Cardiolipin synthase (CRLS1, Q9UJA2); Glycerol-3-phosphate acyltransferase

Genes in the diagram
GPAM

Metabolites
Coenzyme A; Cytidine monophosphate; Cytidine triphosphate; Dihydroxyacetone phosphate; Glycerol 3-phosphate; Hydrogen Ion; NAD; NADH; PG(16:0/16:0); Phosphate; Pyrophosphate; Tridecanoyl-CoA; Water

References
PMID 16678169, PMID 21173190, PMID 22409430, PMID 16460752, PMID 24549054, PMID 7772607, PMID 14702039, PMID 17974005